One subsystem of Leaf61 (apachecolab/GEM-Generation-Pipeline), a genome-scale metabolic model of an organism or community that the file does not name: 5 reactions and 9 genes.

1. Phosphoadenylyl-sulfate reductase (thioredoxin), EC 1.8.4.8
   3'-Phosphoadenylyl sulfate + Reduced thioredoxin => 2 H+ + Adenosine 3',5'-bisphosphate + Sulfite + Oxidized thioredoxin  (cytosol)
   Genes: WP_019923242.1 or WP_056137670.1 or WP_056137750.1 or WP_200931076.1

2. Phosphoadenylyl-sulfate reductase (glutaredoxin), EC 1.8.4.8
   Glutaredoxin (reduced) + 3'-Phosphoadenylyl sulfate => Glutaredoxin (oxidized) + 2 H+ + Adenosine 3',5'-bisphosphate + Sulfite  (cytosol)
   Genes: WP_019924147.1 or WP_056147205.1

3. Sulfate adenyltransferase, EC 2.7.7.4
   ATP + GTP + H_2O + Sulfate => Adenosine 5'-phosphosulfate + GDP + Phosphate + Diphosphate  (cytosol)
   Genes: WP_056139168.1

4. Adenosine 5'-phosphosulfate reductase;, EC 1.8.4.10
   Adenosine 5'-phosphosulfate + Reduced thioredoxin => AMP + 2 H+ + Sulfite + Oxidized thioredoxin  (cytosol)
   Genes: WP_019923242.1 or WP_056137750.1 or WP_056139173.1 or WP_200931076.1

5. Taurine dioxygenase, EC 1.14.11.17
   2-Oxoglutarate + O_2 + Taurine => Aminoacetaldehyde + CO_2 + H+ + Sulfite + Succinate  (cytosol)
   Genes: WP_229204908.1

Subsystem: Sulfur metabolism